One subsystem of Gut microbiome atlas model msp_0884, a genome-scale metabolic model of Veillonella atypica (metagenomic species pangenome msp_0884): 19 reactions.
The model file names no subsystems; reactions are grouped by the subsystem or pathway that their identifiers have in BiGG, VMH, KEGG or MetaCyc, so a group may be only a fragment of its pathway.

reaction | equation | compartment | EC | gene rule | PMID
L-Serine hydro-lyase (adding indoleglycerol-phosphate) | L-Serine + indol => H2O + L-Tryptophan | cytosol | 4.2.1.20 | - | -
L-Arogenate hydro-lyase (decarboxylating) | H+ + Pretyrosine => H2O + CO2 + L-Phenylalanine | cytosol | 4.2.1.51, 4.2.1.91 | - | -
L-arogenate:NAD+ oxidoreductase | NAD + Pretyrosine => NADH + CO2 + L-Tyrosine | cytosol | 1.3.1.43, 1.3.1.79 | - | -
L-Aspartate:2-oxoglutarate aminotransferase | Oxaloacetate + Pretyrosine <=> L-Aspartate + Prephenate | cytosol | 2.6.1.57, 2.6.1.78 | - | -
Prephenate hydro-lyase (decarboxylating) | H+ + Prephenate => H2O + CO2 + Phenylpyruvate | cytosol | 4.2.1.51, 4.2.1.91 | - | -
Prephenate:NAD+ oxidoreductase(decarboxylating) | NAD + Prephenate => NADH + CO2 + p-hydroxyphenylpyruvate | cytosol | 1.3.1.12, 1.3.1.43, 1.3.1.52 | - | -
Prephenate:NADP+ oxidoreductase(decarboxylating) | NADP + Prephenate => NADPH + CO2 + p-hydroxyphenylpyruvate | cytosol | 1.3.1.13, 1.3.1.43 | - | -
Phosphoenolpyruvate:D-erythrose-4-phosphate | H2O + Phosphoenolpyruvate + D-Erythrose4-phosphate => Phosphate + H+ + DAHP | cytosol | 2.5.1.54, 4.1.2.15 | - | -
2-Dehydro-3-deoxy-D-arabino-heptonate 7-phosphate phosphate-lyase | DAHP => Phosphate + H+ + 5-Dehydroquinate | cytosol | 4.2.3.4, 4.6.1.3 | - | -
3-Dehydroquinate hydro-lyase | 5-Dehydroquinate => H2O + 3-Dehydroshikimate | cytosol | 4.2.1.10 | - | -
(1S,2R)-1-C-(indol-3-yl)glycerol 3-phosphate | Glyceraldehyde3-phosphate + indol => Indoleglycerol phosphate | cytosol | 4.1.2.8, 4.2.1.20 | - | -
ATP:shikimate 3-phosphotransferase | ATP + Shikimate => ADP + 3-phosphoshikimate | cytosol | 2.7.1.71 | - | -
Phosphoenolpyruvate:3-phosphoshikimate | Phosphoenolpyruvate + 3-phosphoshikimate <=> Phosphate + H+ + 5-O--1-Carboxyvinyl-3-phosphoshikimate | cytosol | 2.5.1.19 | - | -
5-O-(1-Carboxyvinyl)-3-phosphoshikimate phosphate-lyase | 5-O--1-Carboxyvinyl-3-phosphoshikimate => Phosphate + H+ + Chorismate | cytosol | 4.2.3.5 | - | -
Chorismate pyruvate-lyase (amino-accepting) | NH3 + Chorismate => H2O + Pyruvate + H+ + Anthranilate | cytosol | 4.1.3.27 | - | -
N-(5-Phospho-D-ribosyl)anthranilate:pyrophosphate | Anthranilate + PRPP => PPi + N-5-phosphoribosyl-anthranilate | cytosol | 2.4.2.18 | - | -
N-(5-Phospho-beta-D-ribosyl)anthranilate ketol-isomerase | N-5-phosphoribosyl-anthranilate <=> 1-(2-carboxyphenylamino)-1-deoxyribulose 5-phosphate | cytosol | 5.3.1.24 | - | -
Chorismate pyruvate-lyase (amino-accepting) | L-Glutamine + Chorismate => Pyruvate + L-Glutamate + H+ + Anthranilate | cytosol | 4.1.3.27 | - | -
Chorismate pyruvatemutase | Chorismate => Prephenate | cytosol | 5.4.99.5 | - | -

Subsystem: Phenylalanine, tyrosine and tryptophan biosynthesis